Steroid degradation - Sphingomonas sp. MS122
KEGG pathway spms00984
Organism: Sphingomonas sp. MS122 (Prokaryotes > Bacteria > Alphaproteobacteria > Sphingomonas)
Derived from the reference map by orthology, which does not show that the pathway is active here.
Only part of this genome's gene assignments is listed here.
Class: Metabolism > Xenobiotics biodegradation and metabolism

Reactions:
* 3-[(3aS,4S,5R,7aS)-5-Hydroxy-7a-methyl-1-oxooctahydro-1H-inden-4-yl]-3-oxopropanoyl-CoA => Acetyl-CoA + (3aS,4S,5R,7aS)-5-Hydroxy-7a-methyl-1-oxooctahydro-1H-indene-4-carboxyl-CoA. 3-[(3aS,4S,5R,7aS)-5-Hydroxy-7a-methyl-1-oxooctahydro-1H-inden-4-yl]-3-oxopropanoyl-CoA + CoA <=> (3aS,4S,5R,7aS)-5-Hydroxy-7a-methyl-1-oxooctahydro-1H-indene-4-carboxyl-CoA + Acetyl-CoA (R13479, EC 2.3.1.16). Catalysed by acetyl-CoA acyltransferase: ACO227_06370.
* 9-Carboxy-6-methyl-3,7-dioxononanoyl-CoA => Acetyl-CoA + 7-Carboxy-4-methyl-5-oxoheptanoyl-CoA. 9-Carboxy-6-methyl-3,7-dioxononanoyl-CoA + CoA <=> 7-Carboxy-4-methyl-5-oxoheptanoyl-CoA + Acetyl-CoA (R13483, EC 2.3.1.16). Catalysed by acetyl-CoA acyltransferase: ACO227_06370.
* 3,24-Dioxocholest-4-en-26-oyl-CoA => Propanoyl-CoA + 3-Oxochol-4-en-24-oyl-CoA. 3,24-Dioxocholest-4-en-26-oyl-CoA + CoA <=> 3-Oxochol-4-en-24-oyl-CoA + Propanoyl-CoA (R13467, EC 2.3.1.16). Catalysed by acetyl-CoA acyltransferase: ACO227_06370.
* 3,22-Dioxochol-4-en-24-oyl-CoA => Acetyl-CoA + 3-Oxopregnene-20-carboxyl-CoA. 3,22-Dioxochol-4-en-24-oyl-CoA + CoA <=> 3-Oxopregnene-20-carboxyl-CoA + Acetyl-CoA (R13471, EC 2.3.1.16). Catalysed by acetyl-CoA acyltransferase: ACO227_06370.
